Path2Models BMID000000141213: Cysteine and methionine metabolism
Organism: Mycoplasma pneumoniae 309
3 reactions and 3 genes.
The model assigns no subsystems; reactions are grouped by the KEGG pathway of their KEGG reaction, so a group may be only a fragment of its pathway. Arrows are two-way because the pipeline did not curate directions.

1. ATP:L-methionine S-adenosyltransferase (MNXR3487_i), EC 2.5.1.6
   H2O + ATP + L-methionine zwitterion <=> diphosphate(3-) + S-adenosyl-L-methionine + phosphate  (intracellular)
   Genes: MPNA0600 or MetaCyc_GJU8_63_MONOMER
   KEGG R00177

2. 3-Mercaptolactate:NAD+ oxidoreductase (MNXR31849_i), EC 1.1.1.27
   H(+) + NADH(2-) + 3-mercaptopyruvate <=> NAD(+) + 3-Mercaptolactate  (intracellular)
   Genes: MPNA6740
   KEGG R03104

3. 5-Methyltetrahydrofolate:L-homocysteine S-methyltransferase (MNXR3495_i), EC 2.1.1.13, 2.1.1.14
   L-methionine zwitterion + (6S)-5,6,7,8-tetrahydrofolate <=> homocysteine zwitterion + 5-methyltetrahydrofolate(2-)  (intracellular)
   KEGG R00946

Genes: MPNA0600, MetaCyc_GJU8_63_MONOMER, MPNA6740